Butanoate metabolism - Halobacterium salinarum NRC-34001
KEGG pathway hanr00650
Organism: Halobacterium salinarum NRC-34001 (Prokaryotes > Archaea > Methanobacteriota > Halobacterium)
Derived from the reference map by orthology, which does not show that the pathway is active here.
Class: Metabolism > Carbohydrate metabolism

[GABA (gamma-Aminobutyrate) shunt (module M00027, partly present)]
1. L-Glutamate => 4-Aminobutanoate. Reaction R00261. No gene is listed for this step.
2. 4-Aminobutanoate <=> Succinate semialdehyde. 4-Aminobutanoate + 2-Oxoglutarate <=> Succinate semialdehyde + L-Glutamate (R01648, EC 2.6.1.19). Catalysed by 4-aminobutyrate aminotransferase: LJ422_06190.
3. Succinate semialdehyde => Succinate. Succinate semialdehyde + NAD+ + H2O <=> Succinate + NADH + H+ (R00713, EC 1.2.1.16). Catalysed by succinate-semialdehyde dehydrogenase / glutarate-semialdehyde dehydrogenase: LJ422_03315. Alternatively: Succinate semialdehyde + NADP+ + H2O <=> Succinate + NADPH + H+ (R00714, EC 1.2.1.16, 1.2.1.79). Catalysed by succinate-semialdehyde dehydrogenase / glutarate-semialdehyde dehydrogenase: LJ422_03315.

[Further reactions]
* Acetyl-CoA <=> Acetoacetyl-CoA. 2 Acetyl-CoA <=> CoA + Acetoacetyl-CoA (R00238, EC 2.3.1.9). Catalysed by acetyl-CoA C-acetyltransferase: LJ422_02825, LJ422_03785.
* Acetoacetyl-CoA + Acetyl-CoA => (S)-3-Hydroxy-3-methylglutaryl-CoA. (S)-3-Hydroxy-3-methylglutaryl-CoA + CoA <=> Acetyl-CoA + H2O + Acetoacetyl-CoA (R01978, EC 2.3.3.10). Catalysed by hydroxymethylglutaryl-CoA synthase: LJ422_06525.
* Succinate <=> Fumarate. Quinone + Succinate <=> Hydroquinone + Fumarate (R02164, EC 1.3.5.1). Catalysed by succinate dehydrogenase flavoprotein subunit: LJ422_05335; succinate dehydrogenase iron-sulfur subunit: LJ422_05340; succinate dehydrogenase cytochrome b subunit: sdhC (LJ422_05350); succinate dehydrogenase membrane anchor subunit: LJ422_05345.
* Pyruvate => Acetyl-CoA. 2 Reduced ferredoxin + Acetyl-CoA + CO2 + 2 H+ <=> 2 Oxidized ferredoxin + Pyruvate + CoA (R01196, EC 1.2.7.1, 1.2.7.11). Catalysed by pyruvate ferredoxin oxidoreductase alpha subunit: LJ422_04605; pyruvate ferredoxin oxidoreductase beta subunit: LJ422_04600; 2-oxoglutarate/2-oxoacid ferredoxin oxidoreductase subunit alpha: LJ422_01990; 2-oxoglutarate/2-oxoacid ferredoxin oxidoreductase subunit beta: LJ422_01985.
* Crotonoyl-CoA <=> (S)-3-Hydroxybutanoyl-CoA. (S)-3-Hydroxybutanoyl-CoA <=> Crotonoyl-CoA + H2O (R03026, EC 4.2.1.150). Catalysed by short-chain-enoyl-CoA hydratase: LJ422_01800.
* (S)-3-Hydroxybutanoyl-CoA <=> Acetoacetyl-CoA. (S)-3-Hydroxybutanoyl-CoA + NADP+ <=> Acetoacetyl-CoA + NADPH + H+ (R01976, EC 1.1.1.157). Catalysed by 3-hydroxybutyryl-CoA dehydrogenase: LJ422_02845.
* Succinyl-CoA <=> Succinate. Succinyl-CoA + Acetate <=> Acetyl-CoA + Succinate (R10343, EC 2.8.3.18). Catalysed by succinyl-CoA:acetate CoA-transferase: LJ422_09250.
